Path2Models BMID000000142147: Aminoacyl-tRNA biosynthesis
Organism: Mycoplasma bovis HB0801
23 reactions and 24 genes.
The model assigns no subsystems; reactions are grouped by the KEGG pathway of their KEGG reaction, so a group may be only a fragment of its pathway. Arrows are two-way because the pipeline did not curate directions.

reaction | equation | compartment | EC | gene rule | PMID
10-Formyltetrahydrofolate:L-methionyl-tRNA N-formyltransferase | (6S)-5,6,7,8-tetrahydrofolate + N-formylmethionyl-tRNA(fMet) ⇌ 10-formyltetrahydrofolate(2-) + Met-tRNA(Met) | intracellular | 2.1.2.9 | Mbov_0713 | -
L-Methionine:tRNAMet ligase (AMP-forming) | H(+) + diphosphate(3-) + AMP + Met-tRNA(Met) ⇌ ATP + L-methionine zwitterion + tRNA(Met) | intracellular | 6.1.1.10 | Mbov_0226 | -
L-Cysteine:tRNA(Cys) ligase (AMP-forming) | H(+) + ATP + L-cysteine zwitterion + tRNA(Cys) ⇌ diphosphate(3-) + AMP + L-cysteinyl-tRNA(Cys) | intracellular | 6.1.1.16 | Mbov_0043 | -
L-Isoleucine:tRNA(Ile) ligase (AMP-forming) | H(+) + diphosphate(3-) + AMP + L-isoleucyl-tRNA(Ile) ⇌ L-isoleucine zwitterion + ATP + tRNA(Ile) | intracellular | 6.1.1.5 | Mbov_0256 | -
L-Asparagine:tRNA(Asn) ligase (AMP-forming) | H(+) + diphosphate(3-) + AMP + Asn-tRNA(Asn) ⇌ L-asparagine zwitterion + ATP + tRNA(Asn) | intracellular | 6.1.1.22 | Mbov_0499 | -
L-Histidine:tRNA(His) ligase (AMP-forming) | H(+) + diphosphate(3-) + AMP + L-histidyl-tRNA(His) ⇌ L-histidine zwitterion + ATP + tRNA(His) | intracellular | 6.1.1.21 | Mbov_0321 | -
L-Phenylalanine:tRNA(Ala) ligase (AMP-forming) | H(+) + diphosphate(3-) + AMP + L-phenylalanyl-tRNA(Phe) ⇌ ATP + tRNA(Phe) + L-phenylalanine | intracellular | 6.1.1.20 | Mbov_0074 or Mbov_0076 | -
L-Arginine:tRNA(Arg) ligase (AMP-forming) | 2 H(+) + diphosphate(3-) + AMP + Arg-tRNA(Arg) ⇌ ATP + L-argininium(1+) + tRNA(Arg) | intracellular | 6.1.1.19 | Mbov_0563 | -
glycine:tRNA(Gly) ligase (AMP-forming) | H(+) + diphosphate(3-) + AMP + glycyl-tRNA(Gly) ⇌ glycine + ATP + tRNA(Gly) | intracellular | 6.1.1.14 | Mbov_0304 | -
L-Aspartate:tRNA(Asp) ligase (AMP-forming) | ATP + L-aspartate(1-) + tRNA(Asp) ⇌ diphosphate(3-) + AMP + L-aspartyl-tRNA(Asn) | intracellular | 6.1.1.12, 6.1.1.23 | Mbov_0322 | -
Asp-tRNA(Asn):L-glutamine amido-ligase (ADP-forming) | H2O + ATP + L-glutamine zwitterion + L-aspartyl-tRNA(Asn) ⇌ 2 H(+) + ADP + L-glutamate + Asn-tRNA(Asn) + phosphate | intracellular | 6.3.5.6 | Mbov_0806 or Mbov_0807 or Mbov_0808 | -
L-glutamate:tRNA(Glu) ligase (AMP-forming) | ATP + L-glutamate + tRNA(Glu) ⇌ diphosphate(3-) + AMP + L-glutamyl-tRNA(Glu) | intracellular | 6.1.1.17, 6.1.1.24 | Mbov_0660 | -
Glu-tRNA(Gln):L-glutamine amido-ligase(ADP-forming) | H2O + ATP + L-glutamine zwitterion + L-glutamyl-tRNA(Glu) ⇌ 2 H(+) + ADP + L-glutamate + Gln-tRNA(Gln) + phosphate | intracellular | 6.3.5.7 | Mbov_0806 or Mbov_0807 or Mbov_0808 | -
L-Serine:tRNA(Ser) ligase (AMP-forming) | H(+) + diphosphate(3-) + AMP + L-seryl-tRNA(Ser) ⇌ ATP + L-serine + tRNA(Ser) | intracellular | 6.1.1.11 | Mbov_0063 | -
L-serine:tRNASec ligase (AMP-forming) | H(+) + ATP + L-serine + tRNA(Sec) ⇌ diphosphate(3-) + AMP + L-seryl-tRNA(Sec) | intracellular | 6.1.1.11 | Mbov_0063 | -
L-Valine:tRNAVal ligase (AMP-forming) | H(+) + diphosphate(3-) + AMP + L-valyl-tRNA(Val) ⇌ L-valine zwitterion + ATP + tRNA(Val) | intracellular | 6.1.1.9 | Mbov_0148 | -
L-Alanine:tRNA(Ala) ligase (AMP-forming) | H(+) + diphosphate(3-) + AMP + Ala-tRNA(Ala) ⇌ ATP + L-alanine zwitterion + tRNA(Ala) | intracellular | 6.1.1.7 | Mbov_0371 | -
L-Lysine:tRNALys ligase (AMP-forming) | H(+) + ATP + L-lysinium(1+) + MNXM95609 ⇌ diphosphate(3-) + AMP + L-lysyl-tRNA(Lys) | intracellular | 6.1.1.6 | Mbov_0700 | -
L-Leucine:tRNA(Leu) ligase (AMP-forming) | H(+) + diphosphate(3-) + AMP + Leu-tRNA(Leu) ⇌ L-leucine zwitterion + ATP + tRNA(Leu) | intracellular | 6.1.1.4 | Mbov_0432 | -
L-Threonine:tRNA(Thr) ligase (AMP-forming) | H(+) + diphosphate(3-) + AMP + L-threonyl-tRNA(Thr) ⇌ L-threonine zwitterion + ATP + tRNA(Thr) | intracellular | 6.1.1.3 | Mbov_0451 | -
L-Tryptophan -tRNA(Trp) ligase (AMP-forming) | H(+) + diphosphate(3-) + AMP + L-tryptophyl-tRNA(Trp) ⇌ ATP + tRNA(Trp) + L-tryptophan zwitterion | intracellular | 6.1.1.2 | Mbov_0452 | -
L-Tyrosine:tRNA(Tyr) ligase (AMP-forming) | H(+) + diphosphate(3-) + AMP + L-tyrosyl-tRNA(Tyr) ⇌ ATP + L-tyrosine zwitterion + tRNA(Tyr) | intracellular | 6.1.1.1 | Mbov_0819 | -
L-proline:tRNA(Pro) ligase (AMP-forming) | H(+) + diphosphate(3-) + AMP + L-prolyl-tRNA(Pro) ⇌ L-proline + ATP + tRNA(Pro) | intracellular | 6.1.1.15 | Mbov_0127 | -

Genes: Mbov_0713, Mbov_0256, Mbov_0499, Mbov_0321, Mbov_0074, Mbov_0076, Mbov_0563, Mbov_0043, Mbov_0304, Mbov_0322, Mbov_0063, Mbov_0226, Mbov_0148, Mbov_0371, Mbov_0700, Mbov_0432, Mbov_0451, Mbov_0452, Mbov_0819, Mbov_0127, Mbov_0660, Mbov_0806, Mbov_0807, Mbov_0808